Reactions with no subsystem in Lacticaseibacillus paracasei subsp. paracasei ATCC 25302 = DSM 5622 = JCM 8130 (part 1 of 2)
Subsystem of Lactobacillus paracasei subsp. paracasei ATCC 25302 (Tjmoutinho/Lactobacillus), a genome-scale metabolic model of Lacticaseibacillus paracasei subsp. paracasei ATCC 25302 = DSM 5622 = JCM 8130. It holds 291 reactions and 216 genes.

- H2O + N-Acyl-L-aspartate <=> L-Aspartate + Carboxylic acid in the cytosol. N-Acyl-L-aspartate amidohydrolase (EC 3.5.1.15), encoded by 525337_._3_._peg_._2058.
- H2O + gly-asp-L <=> Glycine + L-Aspartate in the cytosol. aminopeptidase (EC 3.4.13.18), encoded by 525337_._3_._peg_._363 or (525337_._3_._peg_._1137 or 525337_._3_._peg_._848).
- H2O + Gly-Phe <=> Glycine + L-Phenylalanine in the cytosol. Gly-Phe aminopeptidase (EC 3.4.11.2), encoded by 525337_._3_._peg_._363 or (525337_._3_._peg_._1137 or 525337_._3_._peg_._848).
- H2O + L-alanylglycine <=> Glycine + L-Alanine in the cytosol. aminopeptidase (EC 3.4.13.18), encoded by 525337_._3_._peg_._363 or (525337_._3_._peg_._1137 or 525337_._3_._peg_._848).
- H2O + Gly-Tyr <=> Glycine + L-Tyrosine in the cytosol. Gly-Try aminopeptidase (EC 3.4.11.2), encoded by 525337_._3_._peg_._363 or (525337_._3_._peg_._1137 or 525337_._3_._peg_._848).
- H2O + Gly-Gln <=> Glycine + L-Glutamine in the cytosol. aminopeptidase (EC 3.4.13.18), encoded by 525337_._3_._peg_._363 or (525337_._3_._peg_._1137 or 525337_._3_._peg_._848).
- H2O + Gly-Cys <=> Glycine + L-Cysteine in the cytosol. Gly-Cys aminopeptidase (EC 3.4.11.2), encoded by 525337_._3_._peg_._363 or (525337_._3_._peg_._1137 or 525337_._3_._peg_._848).
- H2O + gly-glu-L <=> L-Glutamate + Glycine in the cytosol. methionyl aminopeptidase, encoded by 525337_._3_._peg_._363 or (525337_._3_._peg_._1137 or 525337_._3_._peg_._848).
- ATP + L-Glutamate + 10-Formyltetrahydrofolate => ADP + Phosphate + H+ + 10-Formyl-THF-L-glutamate in the cytosol. 10-Formyltetrahydrofolate:L-glutamate ligase (ADP-forming) (EC 6.3.2.12, 6.3.2.17), encoded by 525337_._3_._peg_._208 and 525337_._3_._peg_._208.
- H2O + ala-L-glu-L <=> L-Glutamate + L-Alanine in the cytosol. methionyl aminopeptidase, encoded by 525337_._3_._peg_._363 or (525337_._3_._peg_._1137 or 525337_._3_._peg_._848).
- 2-Oxoglutarate + 4-Hydroxy-L-glutamate <=> L-Glutamate + 4-Hydroxy-2-oxoglutarate in the cytosol. 4-Hydroxy-L-glutamate:2-oxoglutarate aminotransferase (EC 2.6.1.23), encoded by 525337_._3_._peg_._1003 or 525337_._3_._peg_._1136.
- ATP + L-Glutamate + H+ <=> ADP + L-Glutamyl 1-phosphate in the cytosol. ATP:L-glutamate 1-phosphotransferase (EC 2.7.2.13), encoded by 525337_._3_._peg_._507.
- 41.2914 ATP + 0.00793966 NAD + 0.00793966 NADP + 0.00793966 CoA + 0.00793966 FAD + 0.00793966 Pyridoxal phosphate + 0.00793966 S-Adenosyl-L-methionine + 0.261005 L-Glutamate + 0.00793966 Heme + 0.00793966 Mn2+ + 0.409331 Glycine + 0.00793966 Zn2+ + 0.267561 L-Alanine + 0.0424026 GTP + 0.323695 L-Lysine + 0.148326 L-Aspartate + 0.00793966 GSH + 0.00793966 Sulfate + 0.193398 L-Arginine + 0.0261242 CTP + 0.261005 L-Glutamine + 0.216753 L-Serine + 0.00793966 TPP + 0.00793966 Cu2+ + 0.113498 L-Methionine + 0.0282247 UTP + 0.00793966 Ca2+ + 0.0544956 L-Tryptophan + 0.176189 L-Phenylalanine + 41.257 H+ + 0.11104 L-Tyrosine + 0.056954 L-Cysteine + 0.00793966 Tetrahydrofolate + 0.00793966 Cl- + 0.34746 L-Leucine + 0.0143778 dATP + 0.00793966 Putrescine + 0.0819482 L-Histidine + 0.161028 L-Proline + 0.148326 L-Asparagine + 0.00793966 Co2+ + 0.307716 L-Valine + 0.186842 L-Threonine + 0.00793966 Calomide + 0.00793966 10-Formyltetrahydrofolate + 0.00793966 K+ + 0.00793966 Riboflavin + 0.0124966 dGTP + 0.00793966 Mg + 0.00793966 Spermidine + 0.270429 L-Isoleucine + 0.00793966 5-Methyltetrahydrofolate + 0.0124966 dCTP + 0.0143778 TTP + 0.00793966 Siroheme + 0.00180606 Bactoprenyl diphosphate + 0.00793966 Fe2+ + 0.00793966 fe3 + 0.00180606 tcam + 0.00793966 ACP + 0.00793966 2-Demethylmenaquinone 8 + 0.00793966 Menaquinone 8 + 0.00858713 phosphatidylethanolamine dioctadecanoyl + 0.00858713 Phosphatidylglycerol dioctadecanoyl + 0.00793966 Ubiquinone-8 + 0.00180606 Peptidoglycan polymer (n subunits) + 0.00180606 glycerol teichoic acid (n=45), linked, unsubstituted + 0.00180606 glycerol teichoic acid (n=45), linked, D-ala substituted + 0.00180606 glycerol teichoic acid (n=45), linked, glucose substituted + 0.00858713 Diisoheptadecanoylphosphatidylethanolamine + 0.00858713 Dianteisoheptadecanoylphosphatidylethanolamine + 0.00858713 Diisoheptadecanoylphosphatidylglycerol + 0.00858713 Dianteisoheptadecanoylphosphatidylglycerol + 0.00180606 Stearoyllipoteichoic acid (n=24), linked, unsubstituted + 0.00180606 Isoheptadecanoyllipoteichoic acid (n=24), linked, unsubstituted + 0.00180606 Anteisoheptadecanoyllipoteichoic acid (n=24), linked, unsubstituted + 0.00180606 Stearoyllipoteichoic acid (n=24), linked, glucose substituted + 0.00180606 Isoheptadecanoyllipoteichoic acid (n=24), linked, glucose substituted + 0.00180606 Anteisoheptadecanoyllipoteichoic acid (n=24), linked, glucose substituted + 0.00180606 Stearoyllipoteichoic acid (n=24), linked, N-acetyl-D-glucosamine + 0.00180606 Isoheptadecanoyllipoteichoic acid (n=24), linked, N-acetyl-D-glucosamine + 0.00180606 Anteisoheptadecanoyllipoteichoic acid (n=24), linked, N-acetyl-D-glucosamine + 0.00180606 Stearoyllipoteichoic acid (n=24), linked, D-alanine substituted + 0.00180606 Isoheptadecanoyllipoteichoic acid (n=24), linked, D-alanine substituted + 0.00180606 Anteisoheptadecanoyllipoteichoic acid (n=24), linked, D-alanine substituted + 0.00858713 Stearoylcardiolipin (B. subtilis) + 0.00858713 Isoheptadecanoylcardiolipin (B. subtilis) + 0.00858713 Anteisoheptadecanoylcardiolipin (B. subtilis) + Protein biosynthesis + DNA replication + RNA transcription => 45.354 H2O + 41.257 ADP + 41.2491 Phosphate + 0.184895 PPi + 0.00793966 Dimethylbenzimidazole + 0.00793966 Cobinamide + Biomass + 0.00793966 apo-ACP + 0.00722423 Peptidoglycan polymer (n-1 subunits) in the cytosol. GramPositiveBiomass auto biomass, no gene assigned.
- Undecaprenyl-diphospho-N-acetylmuramoyl--N-acetylglucosamine-L-ala-D-glu-meso-2-6-diaminopimeloyl-D-ala-D-ala + Peptidoglycan polymer (n-1 subunits) <=> Bactoprenyl diphosphate + Peptidoglycan polymer (n subunits) in the cytosol. Peptidoglycan subunit synthesis, encoded by 525337_._3_._peg_._1008 or 525337_._3_._peg_._2525 or 525337_._3_._peg_._767.
- Prenol-45n teichoic acid-alanine substituted + Peptidoglycan polymer (n-1 subunits) => H+ + Undecaprenylphosphate + glycerol teichoic acid (n=45), linked, D-ala substituted in the cytosol. Teichoic acid (D-alanine substituted) export (EC 3.6.3.40), no gene assigned.
- Prenol-45n teichoic acid-glucose substituted + Peptidoglycan polymer (n-1 subunits) => H+ + Undecaprenylphosphate + glycerol teichoic acid (n=45), linked, glucose substituted in the cytosol. Teichoic acid (glucose substituted) export (EC 3.6.3.40), no gene assigned.
- Prenol-45n teichoic acid + Peptidoglycan polymer (n-1 subunits) => H+ + Undecaprenylphosphate + glycerol teichoic acid (n=45), linked, unsubstituted in the cytosol. Teichoic acid (unsubstituted) export (EC 3.6.3.40), no gene assigned.
- H2O + ala-L-Thr-L <=> L-Alanine + L-Threonine in the cytosol. methionyl aminopeptidase, encoded by 525337_._3_._peg_._363 or (525337_._3_._peg_._1137 or 525337_._3_._peg_._848).
- H2O + Ala-Gln <=> L-Alanine + L-Glutamine in the cytosol. aminopeptidase (EC 3.4.13.18), encoded by 525337_._3_._peg_._363 or (525337_._3_._peg_._1137 or 525337_._3_._peg_._848).
- H2O + ala-L-asp-L <=> L-Alanine + L-Aspartate in the cytosol. aminopeptidase (EC 3.4.13.18), encoded by 525337_._3_._peg_._363 or (525337_._3_._peg_._1137 or 525337_._3_._peg_._848).
- H2O + Ala-His <=> L-Alanine + L-Histidine in the cytosol. aminopeptidase (EC 3.4.13.18), encoded by 525337_._3_._peg_._363 or (525337_._3_._peg_._1137 or 525337_._3_._peg_._848).
- H2O + H+ + met-L-ala-L <=> L-Alanine + L-Methionine in the cytosol. methionyl aminopeptidase, encoded by 525337_._3_._peg_._363 or (525337_._3_._peg_._1137 or 525337_._3_._peg_._848).
- H2O + Gly-Met <=> Glycine + L-Methionine in the cytosol. aminopeptidase (EC 3.4.13.18), encoded by 525337_._3_._peg_._363 or (525337_._3_._peg_._1137 or 525337_._3_._peg_._848).
- H2O + Gly-Leu <=> Glycine + L-Leucine in the cytosol. Gly-Leu aminopeptidase (EC 3.4.11.2), encoded by 525337_._3_._peg_._363 or (525337_._3_._peg_._1137 or 525337_._3_._peg_._848).
- H2O + Glycodeoxycholate <=> Glycine + Deoxycholate in the cytosol. Glycodeoxycholate amidohydrolase (EC 3.5.1.24), encoded by 525337_._3_._peg_._1200 or 525337_._3_._peg_._342.
- H2O + gly-asn-L <=> Glycine + L-Asparagine in the cytosol. methionyl aminopeptidase, encoded by 525337_._3_._peg_._363 or (525337_._3_._peg_._1137 or 525337_._3_._peg_._848).
- H2O + Taurodeoxycholate <=> Taurine + Deoxycholate in the cytosol. Taurodeoxycholate amidohydrolase (EC 3.5.1.24), encoded by 525337_._3_._peg_._1200 or 525337_._3_._peg_._342.
- H2O + H+ + N(alpha)-Benzyloxycarbonyl-L-leucine <=> CO2 + L-Leucine + Phenylcarbinol in the cytosol. N(alpha)-Benzyloxycarbonyl-L-leucine urethanehydrolase (EC 3.5.1.64), encoded by 525337_._3_._peg_._937.
- H2O + 2 NAD + L-Histidinol <=> 2 NADH + 3 H+ + L-Histidine in the cytosol. L-Histidinol:NAD+ oxidoreductase (EC 1.1.1.23), encoded by 525337_._3_._peg_._36.
- ATP + L-Tyrosine + L-Cysteine + 1-deoxy-D-xylulose5-phosphate => H2O + CO2 + PPi + AMP + L-Alanine + 2 H+ + 4-Methyl-5--2-phosphoethyl-thiazole + 4-Hydroxy-benzylalcohol in the cytosol. thiazole phosphate synthesis, encoded by 525337_._3_._peg_._169.
- H2O + O-Acylcarnitine <=> Carboxylic acid + H+ + Carnitine in the cytosol. O-Acylcarnitine acylhydrolase (EC 3.1.1.28), encoded by 525337_._3_._peg_._566.
- H2O + Acyl-CoA <=> CoA + Carboxylic acid + 2 H+ in the cytosol. Acyl-CoA hydrolase (EC 3.1.2.18, 3.1.2.19, 3.1.2.20), encoded by 525337_._3_._peg_._2225.
- 24 UDP-glucose + Palmitoyllipoteichoic acid (n=24), linked, unsubstituted <=> 24 UDP + Palmitoyllipoteichoic acid (n=24), linked, glucose substituted in the cytosol. palmitoyl-lipoteichoic acid synthesis (n=24), linked, glucose substituted (EC 2.4.1.52), encoded by 525337_._3_._peg_._582 or 525337_._3_._peg_._583.
- ATP + CoA + fa6 => PPi + AMP + fa6coa in the cytosol. FACOAL160(ISO) (EC 6.2.1.3), encoded by 525337_._3_._peg_._1264.
- CoA + 2 H+ + 14-methyl-pentadecanoyl-ACP <=> fa6coa + ACP in the cytosol. 14-methyl-pentadecanoyl-ACP:[acyl-carrier-protein] transferase (EC 2.3.1.0), encoded by 525337_._3_._peg_._1324.
- CoA + Myristoyl-ACP <=> Myristoyl-CoA + ACP in the cytosol. [Acyl-carrier-protein] acetyltransferase, encoded by 525337_._3_._peg_._1324.
- CoA + H+ + Octodecanoyl-ACP <=> strcoa + ACP in the cytosol. stearyl-ACP:[acyl-carrier-protein] transferase (EC 2.3.1.3), encoded by 525337_._3_._peg_._1324.
- CoA + 2 H+ + 13-methyl-tetra-decanoyl-ACP <=> fa3coa + ACP in the cytosol. 13-methyl-tetra-decanoyl-ACP:[acyl-carrier-protein] transferase (EC 2.3.1.0), encoded by 525337_._3_._peg_._1324.
- 2-Methylbutyryl-CoA + ACP <=> CoA + H+ + 2-methylbutyryl-ACP in the cytosol. 2-methylbutanoyl-CoA:[acyl-carrier-protein] transferase (EC 2.3.1.0), encoded by 525337_._3_._peg_._1324.
- Malonyl-acyl-carrierprotein- + 2-methylbutyryl-ACP => CO2 + ACP + 4-methyl-3-oxo-hexanoyl-ACP in the cytosol. 4-methyl-3-oxo-hexanoyl-ACP:malonyl-[acyl-carrier-protein] C-acyltransferase (decarboxylating) (EC 2.3.1.0), encoded by 525337_._3_._peg_._1321 and 525337_._3_._peg_._1326.
- Isobutyryl-CoA + ACP <=> CoA + H+ + isobutyryl-ACP in the cytosol. 2-methylpropionyl-CoA:[acyl-carrier-protein] transferase (EC 2.3.1.0), encoded by 525337_._3_._peg_._1324.
- Malonyl-acyl-carrierprotein- + isobutyryl-ACP => CO2 + ACP + 4-methyl-3-oxo-pentanoyl-ACP in the cytosol. 2-methylpropionyl-ACP:malonyl-[acyl-carrier-protein] C-acyltransferase (decarboxylating) (EC 2.3.1.0), encoded by 525337_._3_._peg_._1321 and 525337_._3_._peg_._1326.
- CoA + 2 H+ + 14-methyl-hexa-decanoyl-ACP <=> fa12coa + ACP in the cytosol. 14-methyl-hexa-decanoyl-ACP:[acyl-carrier-protein] transferase (EC 2.3.1.0), encoded by 525337_._3_._peg_._1324.
- Glycerol-3-phosphate + fa12coa => CoA + 1-anteisoheptadecanoyl-sn-glycerol 3-phosphate in the cytosol. anteisoheptadecanoyl-glycerol-3-phosphate O-acyltransferase (EC 2.3.1.15), no gene assigned.
- fa12coa + 1-anteisoheptadecanoyl-sn-glycerol 3-phosphate => CoA + H+ + 1,2-dianteisoheptadecanoyl-sn-glycerol 3-phosphate in the cytosol. anteisoheptadecanoyl-1-acylglycerol-3-phosphate O-acyltransferase (EC 2.3.1.51), no gene assigned.
- ATP + 1,2-Dianteisoheptadecanoyl-sn-glycerol <=> ADP + 1,2-dianteisoheptadecanoyl-sn-glycerol 3-phosphate in the cytosol. anteisoheptadecanoyl-Diacylglycerol kinase (EC 2.7.1.107), encoded by 525337_._3_._peg_._973.
- CTP + 1,2-dianteisoheptadecanoyl-sn-glycerol 3-phosphate <=> PPi + H+ + CDP-1,2-dianteisoheptadecanoylglycerol in the cytosol. anteisoheptadecanoyl-phosphatidate cytidylyltransferase (EC 2.7.7.41), encoded by 525337_._3_._peg_._911.
- Glycerol-3-phosphate + CDP-1,2-dianteisoheptadecanoylglycerol <=> CMP + Dianteisoheptadecanoylphosphatidylglycerophosphate in the cytosol. anteisoheptadecanoyl-CDPdiacylglycerol:sn-glycerol-3-phosphate 3-phosphatidyltransferase (EC 2.7.8.5), encoded by 525337_._3_._peg_._553.
- H2O + Dianteisoheptadecanoylphosphatidylglycerophosphate => Phosphate + H+ + Dianteisoheptadecanoylphosphatidylglycerol in the cytosol. anteisoheptadecanoyl-Phosphatidylglycerophosphate phosphohydrolase (EC 3.1.3.27), no gene assigned.
- 2 Dianteisoheptadecanoylphosphatidylglycerol => Glycerol + Anteisoheptadecanoylcardiolipin (B. subtilis) in the cytosol. anteisoheptadecanoyl-cardiolipin synthase, no gene assigned.
- H2O + Glycerophosphoglycerol <=> H+ + Glycerol-3-phosphate + Glycerol in the cytosol. Glycerophosphodiester phosphodiesterase (Glycerophosphoglycerol) (EC 3.1.4.46), encoded by 525337_._3_._peg_._2065 or 525337_._3_._peg_._2529 or 525337_._3_._peg_._760.
- Glycerol-3-phosphate + CDP-1,2-diisopentadecanoylglycerol <=> CMP + Diisopentadecanoylphosphatidylglycerophosphate in the cytosol. isopentadecanoyl-CDPdiacylglycerol:sn-glycerol-3-phosphate 3-phosphatidyltransferase (EC 2.7.8.5), encoded by 525337_._3_._peg_._553.
- Glycerol-3-phosphate + CDP-1,2-dianteisopentadecanoylglycerol <=> CMP + Dianteisopentadecanoylphosphatidylglycerophosphate in the cytosol. anteisopentadecanoyl-CDPdiacylglycerol:sn-glycerol-3-phosphate 3-phosphatidyltransferase (EC 2.7.8.5), encoded by 525337_._3_._peg_._553.
- Glycerol-3-phosphate + CDP-1,2-dihexadecanoylglycerol <=> CMP + Phosphatidylglycerophosphate dihexadecanoyl in the cytosol. Phosphatidylglycerol synthase (n-C16:0) (EC 2.7.8.5), encoded by 525337_._3_._peg_._553.
- Glycerol-3-phosphate + CDP-1,2-dioctadec-11-enoylglycerol <=> CMP + Phosphatidylglycerophosphate dioctadec-11-enoyl in the cytosol. Phosphatidylglycerol synthase (n-C18:1) (EC 2.7.8.5), encoded by 525337_._3_._peg_._553.
- Glycerol-3-phosphate + CDP-1,2-diisohexadecanoylglycerol <=> CMP + Diisohexadecanoylphosphatidylglycerophosphate in the cytosol. isohexadecanoyl-CDPdiacylglycerol:sn-glycerol-3-phosphate 3-phosphatidyltransferase (EC 2.7.8.5), encoded by 525337_._3_._peg_._553.
- Glycerol-3-phosphate + Menaquinone 8 => Glycerone-phosphate + Menaquinol 8 in the cytosol. glycerol-3-phosphate dehydrogenase (menaquinone-8) (EC 1.1.99.5), encoded by 525337_._3_._peg_._2374.
- Glycerol-3-phosphate + CDP-1,2-dioctadecanoylglycerol <=> CMP + Phosphatidylglycerophosphate dioctadecanoyl in the cytosol. Phosphatidylglycerol synthase (n-C18:0) (EC 2.7.8.5), encoded by 525337_._3_._peg_._553.
- Glycerol-3-phosphate + CDP-1,2-ditetradec-7-enoylglycerol <=> CMP + Phosphatidylglycerophosphate ditetradec-7-enoyl in the cytosol. Phosphatidylglycerol synthase (n-C14:1) (EC 2.7.8.5), encoded by 525337_._3_._peg_._553.
- Glycerol-3-phosphate + CDP-1,2-ditetradecanoylglycerol <=> CMP + Phosphatidylglycerophosphate ditetradecanoyl in the cytosol. Phosphatidylglycerol synthase (n-C14:0) (EC 2.7.8.5), encoded by 525337_._3_._peg_._553.
- Glycerol-3-phosphate + CDP-1,2-diisoheptadecanoylglycerol <=> CMP + Diisoheptadecanoylphosphatidylglycerophosphate in the cytosol. isoheptadecanoyl-CDPdiacylglycerol:sn-glycerol-3-phosphate 3-phosphatidyltransferase (EC 2.7.8.5), encoded by 525337_._3_._peg_._553.
- H2O + Diisoheptadecanoylphosphatidylglycerophosphate => Phosphate + H+ + Diisoheptadecanoylphosphatidylglycerol in the cytosol. isoheptadecanoyl-Phosphatidylglycerophosphate phosphohydrolase (EC 3.1.3.27), no gene assigned.
- 2 Diisoheptadecanoylphosphatidylglycerol => Glycerol + Isoheptadecanoylcardiolipin (B. subtilis) in the cytosol. isoheptadecanoyl-cardiolipin synthase, no gene assigned.
- Glycerol-3-phosphate + CDP-1,2-diisotetradecanoylglycerol <=> CMP + Diisotetradecanoylphosphatidylglycerophosphate in the cytosol. isotetradecanoyl-CDPdiacylglycerol:sn-glycerol-3-phosphate 3-phosphatidyltransferase (EC 2.7.8.5), encoded by 525337_._3_._peg_._553.
- Glycerol-3-phosphate + CDP-1,2-didodecanoylglycerol <=> CMP + Phosphatidylglycerophosphate didodecanoyl in the cytosol. Phosphatidylglycerol synthase (n-C12:0) (EC 2.7.8.5), encoded by 525337_._3_._peg_._553.
- Glycerol-3-phosphate + CDP-1,2-dihexadec-9-enoylglycerol <=> CMP + Phosphatidylglycerophosphate dihexadec-9-enoyl in the cytosol. Phosphatidylglycerol synthase (n-C16:1) (EC 2.7.8.5), encoded by 525337_._3_._peg_._553.
- Glycerol-3-phosphate + fa11coa => CoA + 1-isoheptadecanoyl-sn-glycerol 3-phosphate in the cytosol. isoheptadecanoyl-glycerol-3-phosphate O-acyltransferase (EC 2.3.1.15), no gene assigned.
- fa11coa + 1-isoheptadecanoyl-sn-glycerol 3-phosphate => CoA + H+ + 1,2-diisoheptadecanoyl-sn-glycerol 3-phosphate in the cytosol. isoheptadecanoyl-1-acylglycerol-3-phosphate O-acyltransferase (EC 2.3.1.51), no gene assigned.
- ATP + 1,2-Diisoheptadecanoyl-sn-glycerol <=> ADP + 1,2-diisoheptadecanoyl-sn-glycerol 3-phosphate in the cytosol. isoheptadecanoyl-Diacylglycerol kinase (EC 2.7.1.107), encoded by 525337_._3_._peg_._973.
- CTP + 1,2-diisoheptadecanoyl-sn-glycerol 3-phosphate <=> PPi + H+ + CDP-1,2-diisoheptadecanoylglycerol in the cytosol. isoheptadecanoyl-phosphatidate cytidylyltransferase (EC 2.7.7.41), encoded by 525337_._3_._peg_._911.
- L-Serine + CDP-1,2-diisoheptadecanoylglycerol => CMP + 2 H+ + Diisoheptadecanoylphosphatidylserine in the cytosol. isoheptadecanoyl-CDPdiacylglycerol-serine O-phosphatidyltransferase (EC 2.7.8.8), no gene assigned.
- 2 H+ + Diisoheptadecanoylphosphatidylserine => CO2 + Diisoheptadecanoylphosphatidylethanolamine in the cytosol. isoheptadecanoyl-phosphatidylserine decarboxylase (EC 4.1.1.65), no gene assigned.
- 2 H+ + Glycerol-3-phosphate + ocdca => H2O + 2-octadecanoyl-sn-glycerol 3-phosphate in the cytosol. Lysophospholipase L2 (2-acylglycerophosphotidate, n-C18:0) (EC 3.1.1.5), no gene assigned.
- H+ + ocdca + 2-octadecanoyl-sn-glycerol 3-phosphate => H2O + 1,2-dioctadecanoyl-sn-glycerol 3-phosphate in the cytosol. Phospholipase A1 (phosphatidate, n-C18:0) (periplasm) (EC 3.1.1.32), no gene assigned.
- CTP + 1,2-dioctadecanoyl-sn-glycerol 3-phosphate <=> PPi + H+ + CDP-1,2-dioctadecanoylglycerol in the cytosol. CDP-diacylglycerol synthetase (n-C18:0) (EC 2.7.7.41), encoded by 525337_._3_._peg_._911.
- ATP + 1,2-Diacyl-sn-glycerol dioctadecanoyl <=> ADP + 1,2-dioctadecanoyl-sn-glycerol 3-phosphate in the cytosol. diacylglycerol kinase (n-C18:0) (EC 2.7.1.107), encoded by 525337_._3_._peg_._973.
- L-Serine + CDP-1,2-dianteisoheptadecanoylglycerol => CMP + 2 H+ + Dianteisoheptadecanoylphosphatidylserine in the cytosol. anteisoheptadecanoyl-CDPdiacylglycerol-serine O-phosphatidyltransferase (EC 2.7.8.8), no gene assigned.
- 2 H+ + Dianteisoheptadecanoylphosphatidylserine => CO2 + Dianteisoheptadecanoylphosphatidylethanolamine in the cytosol. anteisoheptadecanoyl-phosphatidylserine decarboxylase (EC 4.1.1.65), no gene assigned.
- CoA + 2 H+ + 12-methyl-tetra-decanoyl-ACP <=> fa4coa + ACP in the cytosol. 12-methyl-tetra-decanoyl-ACP:[acyl-carrier-protein] transferase (EC 2.3.1.0), encoded by 525337_._3_._peg_._1324.
- CoA + 2 H+ + 12-methyl-tridecanoyl-ACP <=> fa1coa + ACP in the cytosol. 12-methyl-tridecanoyl-ACP:[acyl-carrier-protein] transferase (EC 2.3.1.0), encoded by 525337_._3_._peg_._1324.
- CoA + 2 H+ + 15-methyl-hexa-decanoyl-ACP <=> fa11coa + ACP in the cytosol. 15-methyl-hexa-decanoyl-ACP:[acyl-carrier-protein] transferase (EC 2.3.1.0), encoded by 525337_._3_._peg_._1324.
- Isovaleryl-CoA + ACP <=> CoA + H+ + isovaleryl-ACP in the cytosol. 3-methylbutanoyl-CoA:[acyl-carrier-protein] transferase (EC 2.3.1.0), encoded by 525337_._3_._peg_._1324.
- Malonyl-acyl-carrierprotein- + isovaleryl-ACP => CO2 + ACP + 5-methyl-3-oxo-hexanoyl-ACP in the cytosol. 3-methylbutanoyl-ACP:malonyl-[acyl-carrier-protein] C-acyltransferase (decarboxylating) (EC 2.3.1.0), encoded by 525337_._3_._peg_._1321 and 525337_._3_._peg_._1326.
- NADPH + H+ + 5-methyl-3-oxo-hexanoyl-ACP => NADP + 5-methyl-3-hydroxy-hexanoyl-ACP in the cytosol. 5-methyl-3-oxo-hexanoyl-ACP:NADP+ oxidoreductase (EC 1.1.1.0), no gene assigned.
- 5-methyl-3-hydroxy-hexanoyl-ACP => H2O + 5-methyl-trans-hex-2-enoyl-ACP in the cytosol. 5-methyl-3-hydroxy-hexanoyl-ACP hydro-lyase (EC 4.2.1.0), no gene assigned.
- NADH + H+ + 5-methyl-trans-hex-2-enoyl-ACP => NAD + 5-methyl-hexanoyl-ACP in the cytosol. 5-methyl-trans-hex-2-enoyl-ACP:NAD+ oxidoreductase (A-specific) (EC 1.3.1.0), no gene assigned.
- Malonyl-acyl-carrierprotein- + 5-methyl-hexanoyl-ACP => CO2 + ACP + 7-methyl-3-oxo-octanoyl-ACP in the cytosol. 5-methyl-hexanoyl-ACP:malonyl-[acyl-carrier-protein] C-acyltransferase (decarboxylating) (EC 2.3.1.0), encoded by 525337_._3_._peg_._1321 and 525337_._3_._peg_._1326.
- NADPH + H+ + 7-methyl-3-oxo-octanoyl-ACP => NADP + 7-methyl-3-hydroxy-octanoyl-ACP in the cytosol. 7-methyl-3-oxo-octanoyl-ACP:NADP+ oxidoreductase (EC 1.1.1.0), no gene assigned.
- 7-methyl-3-hydroxy-octanoyl-ACP => H2O + 7-methyl-trans-oct-2-enoyl-ACP in the cytosol. 7-methyl-3-hydroxy-octanoyl-ACP hydro-lyase (EC 4.2.1.0), no gene assigned.
- NADH + H+ + 7-methyl-trans-oct-2-enoyl-ACP => NAD + 7-methyl-octanoyl-ACP in the cytosol. 7-methyl-trans-oct-2-enoyl-ACP:NAD+ oxidoreductase (A-specific) (EC 1.3.1.0), no gene assigned.
- Malonyl-acyl-carrierprotein- + 7-methyl-octanoyl-ACP => CO2 + ACP + 9-methyl-3-oxo-decanoyl-ACP in the cytosol. 7-methyl-octanoyl-ACP:malonyl-[acyl-carrier-protein] C-acyltransferase (decarboxylating) (EC 2.3.1.0), encoded by 525337_._3_._peg_._1321 and 525337_._3_._peg_._1326.
- NADPH + H+ + 9-methyl-3-oxo-decanoyl-ACP => NADP + 9-methyl-3-hydroxy-decanoyl-ACP in the cytosol. 9-methyl-3-oxo-decanoyl-ACP:NADP+ oxidoreductase (EC 1.1.1.0), no gene assigned.
- 9-methyl-3-hydroxy-decanoyl-ACP => H2O + 9-methyl-trans-dec-2-enoyl-ACP in the cytosol. 9-methyl-3-hydroxy-decanoyl-ACP hydro-lyase (EC 4.2.1.0), no gene assigned.
- NADPH + H+ + 9-methyl-trans-dec-2-enoyl-ACP => NADP + 9-methyl-decanoyl-ACP in the cytosol. 9-methyl-trans-dec-2-enoyl-ACP:NADP+ oxidoreductase (A-specific) (EC 1.3.1.0), no gene assigned.
- Malonyl-acyl-carrierprotein- + 9-methyl-decanoyl-ACP => CO2 + ACP + 11-methyl-3-oxo-dodecanoyl-ACP in the cytosol. 9-methyl-decanoyl-ACP:malonyl-[acyl-carrier-protein] C-acyltransferase (decarboxylating) (EC 2.3.1.0), encoded by 525337_._3_._peg_._1321 and 525337_._3_._peg_._1326.
- NADPH + H+ + 11-methyl-3-oxo-dodecanoyl-ACP => NADP + 11-methyl-3-hydroxy-dodecanoyl-ACP in the cytosol. 11-methyl-3-oxo-dodecanoyl-ACP:NADP+ oxidoreductase (EC 1.1.1.0), no gene assigned.
- 11-methyl-3-hydroxy-dodecanoyl-ACP => H2O + 11-methyl-trans-dodec-2-enoyl-ACP in the cytosol. 11-methyl-3-hydroxy-dodecanoyl-ACP hydro-lyase (EC 4.2.1.0), no gene assigned.
- NADPH + H+ + 11-methyl-trans-dodec-2-enoyl-ACP => NADP + 11-methyl-dodecanoyl-ACP in the cytosol. 11-methyl-trans-dodec-2-enoyl-ACP:NADP+ oxidoreductase (A-specific) (EC 1.3.1.0), no gene assigned.
- Malonyl-acyl-carrierprotein- + 11-methyl-dodecanoyl-ACP => CO2 + ACP + 13-methyl-3-oxo-tetra-decanoyl-ACP in the cytosol. 11-methyl-dodecanoyl-ACP:malonyl-[acyl-carrier-protein] C-acyltransferase (decarboxylating) (EC 2.3.1.0), encoded by 525337_._3_._peg_._1321 and 525337_._3_._peg_._1326.
- NADPH + H+ + 13-methyl-3-oxo-tetra-decanoyl-ACP => NADP + 13-methyl-3-hydroxy-tetra-decanoyl-ACP in the cytosol. 13-methyl-3-oxo-tetra-decanoyl-ACP:NADP+ oxidoreductase (EC 1.1.1.0), no gene assigned.
- 13-methyl-3-hydroxy-tetra-decanoyl-ACP => H2O + 13-methyl-trans-tetra-dec-2-enoyl-ACP in the cytosol. 13-methyl-3-hydroxy-tetra-decanoyl-ACP hydro-lyase (EC 4.2.1.0), no gene assigned.
- NADPH + H+ + 13-methyl-trans-tetra-dec-2-enoyl-ACP => NADP + 13-methyl-tetra-decanoyl-ACP in the cytosol. 13-methyl-trans-tetra-dec-2-enoyl-ACP:NADP+ oxidoreductase (A-specific) (EC 1.3.1.0), no gene assigned.
- Malonyl-acyl-carrierprotein- + 13-methyl-tetra-decanoyl-ACP => CO2 + ACP + 15-methyl-3-oxo-hexa-decanoyl-ACP in the cytosol. 13-methyl-tetra-decanoyl-ACP:malonyl-[acyl-carrier-protein] C-acyltransferase (decarboxylating) (EC 2.3.1.0), encoded by 525337_._3_._peg_._1321 and 525337_._3_._peg_._1326.
- NADPH + H+ + 15-methyl-3-oxo-hexa-decanoyl-ACP => NADP + 15-methyl-3-hydroxy-hexa-decanoyl-ACP in the cytosol. 15-methyl-3-oxo-hexa-decanoyl-ACP:NADP+ oxidoreductase (EC 1.1.1.0), no gene assigned.
- 15-methyl-3-hydroxy-hexa-decanoyl-ACP => H2O + 15-methyl-trans-hexa-dec-2-enoyl-ACP in the cytosol. 15-methyl-3-hydroxy-hexa-decanoyl-ACP hydro-lyase (EC 4.2.1.0), no gene assigned.
- NADPH + H+ + 15-methyl-trans-hexa-dec-2-enoyl-ACP => NADP + 15-methyl-hexa-decanoyl-ACP in the cytosol. 15-methyl-trans-hexa-dec-2-enoyl-ACP:NADP+ oxidoreductase (A-specific) (EC 1.3.1.0), no gene assigned.
- NADPH + H+ + 4-methyl-3-oxo-hexanoyl-ACP => NADP + 4-methyl-3-hydroxy-hexanoyl-ACP in the cytosol. 4-methyl-3-oxo-hexanoyl-ACP:NADP+ oxidoreductase (EC 1.1.1.0), no gene assigned.
- 4-methyl-3-hydroxy-hexanoyl-ACP => H2O + 4-methyl-trans-hex-2-enoyl-ACP in the cytosol. 4-methyl-3-hydroxy-hexanoyl-ACP hydro-lyase (EC 4.2.1.0), no gene assigned.
- NADPH + H+ + 4-methyl-trans-hex-2-enoyl-ACP => NADP + 4-methyl-hexanoyl-ACP in the cytosol. 4-methyl-trans-hex-2-enoyl-ACP:NADP+ oxidoreductase (A-specific) (EC 1.3.1.0), no gene assigned.
- Malonyl-acyl-carrierprotein- + 4-methyl-hexanoyl-ACP => CO2 + ACP + 6-methyl-3-oxo-octanoyl-ACP in the cytosol. 4-methyl-hexanoyl-ACP:malonyl-[acyl-carrier-protein] C-acyltransferase (decarboxylating) (EC 2.3.1.0), encoded by 525337_._3_._peg_._1321 and 525337_._3_._peg_._1326.
- NADPH + H+ + 6-methyl-3-oxo-octanoyl-ACP => NADP + 6-methyl-3-hydroxy-octanoyl-ACP in the cytosol. 6-methyl-3-oxo-octanoyl-ACP:NADP+ oxidoreductase (EC 1.1.1.0), no gene assigned.
- 6-methyl-3-hydroxy-octanoyl-ACP => H2O + 6-methyl-trans-oct-2-enoyl-ACP in the cytosol. 6-methyl-3-hydroxy-octanoyl-ACP hydro-lyase (EC 4.2.1.0), no gene assigned.
- NADPH + H+ + 6-methyl-trans-oct-2-enoyl-ACP => NADP + 6-methyl-octanoyl-ACP in the cytosol. 6-methyl-trans-oct-2-enoyl-ACP:NADP+ oxidoreductase (A-specific) (EC 1.3.1.0), no gene assigned.
- Malonyl-acyl-carrierprotein- + 6-methyl-octanoyl-ACP => CO2 + ACP + 8-methyl-3-oxo-decanoyl-ACP in the cytosol. 6-methyl-octanoyl-ACP:malonyl-[acyl-carrier-protein] C-acyltransferase (decarboxylating) (EC 2.3.1.0), encoded by 525337_._3_._peg_._1321 and 525337_._3_._peg_._1326.
- NADPH + H+ + 8-methyl-3-oxo-decanoyl-ACP => NADP + 8-methyl-3-hydroxy-decanoyl-ACP in the cytosol. 8-methyl-3-oxo-decanoyl-ACP:NADP+ oxidoreductase (EC 1.1.1.0), no gene assigned.
- 8-methyl-3-hydroxy-decanoyl-ACP => H2O + 8-methyl-trans-dec-2-enoyl-ACP in the cytosol. 8-methyl-3-hydroxy-decanoyl-ACP hydro-lyase (EC 4.2.1.0), no gene assigned.
- NADPH + H+ + 8-methyl-trans-dec-2-enoyl-ACP => NADP + 8-methyl-decanoyl-ACP in the cytosol. 8-methyl-trans-dec-2-enoyl-ACP:NADP+ oxidoreductase (A-specific) (EC 1.3.1.0), no gene assigned.
- Malonyl-acyl-carrierprotein- + 8-methyl-decanoyl-ACP => CO2 + ACP + 10-methyl-3-oxo-dodecanoyl-ACP in the cytosol. 8-methyl-decanoyl-ACP:malonyl-[acyl-carrier-protein] C-acyltransferase (decarboxylating) (EC 2.3.1.0), encoded by 525337_._3_._peg_._1321 and 525337_._3_._peg_._1326.
- NADPH + H+ + 10-methyl-3-oxo-dodecanoyl-ACP => NADP + 10-methyl-3-hydroxy-dodecanoyl-ACP in the cytosol. 10-methyl-3-oxo-dodecanoyl-ACP:NADP+ oxidoreductase (EC 1.1.1.0), no gene assigned.
- 10-methyl-3-hydroxy-dodecanoyl-ACP => H2O + 10-methyl-trans-dodec-2-enoyl-ACP in the cytosol. 10-methyl-3-hydroxy-dodecanoyl-ACP hydro-lyase (EC 4.2.1.0), no gene assigned.
- NADPH + H+ + 10-methyl-trans-dodec-2-enoyl-ACP => NADP + 10-methyl-dodecanoyl-ACP in the cytosol. 10-methyl-trans-dodec-2-enoyl-ACP:NADP+ oxidoreductase (A-specific) (EC 1.3.1.0), no gene assigned.
- Malonyl-acyl-carrierprotein- + 10-methyl-dodecanoyl-ACP => CO2 + ACP + 12-methyl-3-oxo-tetra-decanoyl-ACP in the cytosol. 10-methyl-dodecanoyl-ACP:malonyl-[acyl-carrier-protein] C-acyltransferase (decarboxylating) (EC 2.3.1.0), encoded by 525337_._3_._peg_._1321 and 525337_._3_._peg_._1326.
- NADPH + H+ + 12-methyl-3-oxo-tetra-decanoyl-ACP => NADP + 12-methyl-3-hydroxy-tetra-decanoyl-ACP in the cytosol. 12-methyl-3-oxo-tetra-decanoyl-ACP:NADP+ oxidoreductase (EC 1.1.1.0), no gene assigned.
- 12-methyl-3-hydroxy-tetra-decanoyl-ACP => H2O + 12-methyl-trans-tetra-dec-2-enoyl-ACP in the cytosol. 12-methyl-3-hydroxy-tetra-decanoyl-ACP hydro-lyase (EC 4.2.1.0), no gene assigned.
- NADH + H+ + 12-methyl-trans-tetra-dec-2-enoyl-ACP => NAD + 12-methyl-tetra-decanoyl-ACP in the cytosol. 12-methyl-trans-tetra-dec-2-enoyl-ACP:NAD+ oxidoreductase (A-specific) (EC 1.3.1.0), no gene assigned.
- Malonyl-acyl-carrierprotein- + 12-methyl-tetra-decanoyl-ACP => CO2 + ACP + 14-methyl-3-oxo-hexa-decanoyl-ACP in the cytosol. 12-methyl-tetra-decanoyl-ACP:malonyl-[acyl-carrier-protein] C-acyltransferase (decarboxylating) (EC 2.3.1.0), encoded by 525337_._3_._peg_._1321 and 525337_._3_._peg_._1326.
- NADPH + H+ + 14-methyl-3-oxo-hexa-decanoyl-ACP => NADP + 14-methyl-3-hydroxy-hexa-decanoyl-ACP in the cytosol. 14-methyl-3-oxo-hexa-decanoyl-ACP:NADP+ oxidoreductase (EC 1.1.1.0), no gene assigned.
- 14-methyl-3-hydroxy-hexa-decanoyl-ACP => H2O + 14-methyl-trans-hexa-dec-2-enoyl-ACP in the cytosol. 14-methyl-3-hydroxy-hexa-decanoyl-ACP hydro-lyase (EC 4.2.1.0), no gene assigned.
- NADPH + H+ + 14-methyl-trans-hexa-dec-2-enoyl-ACP => NADP + 14-methyl-hexa-decanoyl-ACP in the cytosol. 14-methyl-trans-hexa-dec-2-enoyl-ACP:NADP+ oxidoreductase (A-specific) (EC 1.3.1.0), no gene assigned.
- => DNA replication in the cytosol. DNA replication, encoded by (525337_._3_._peg_._1100 or 525337_._3_._peg_._789) and (525337_._3_._peg_._1656 or 525337_._3_._peg_._1658) and 525337_._3_._peg_._106 and 525337_._3_._peg_._138 and 525337_._3_._peg_._1528 and 525337_._3_._peg_._1534 and 525337_._3_._peg_._1660 and 525337_._3_._peg_._1661 and 525337_._3_._peg_._1666 and 525337_._3_._peg_._1667 and 525337_._3_._peg_._397 and 525337_._3_._peg_._60 and 525337_._3_._peg_._61 and 525337_._3_._peg_._68 and 525337_._3_._peg_._865 and 525337_._3_._peg_._88 and 525337_._3_._peg_._885 and 525337_._3_._peg_._98 and 525337_._3_._peg_._99.
- ATP + Guanidinoethyl methyl phosphate <=> ADP + H+ + N'-Phosphoguanidinoethyl methyl phosphate in the cytosol. ATP:guanidinoethyyl-methyl-phosphate phosphotransferase (EC 2.7.3.7), encoded by 525337_._3_._peg_._1884.
- ATP + H+ + ribose-5-phosphate <=> ADP + Ribose 1,5-bisphosphate in the cytosol. ATP:D-ribose-5-phosphate 1-phosphotransferase (EC 2.7.1.18), encoded by 525337_._3_._peg_._305.
- 24 UDP-glucose + Isopentadecanoyllipoteichoic acid (n=24), linked, unsubstituted <=> 24 UDP + Isopentadecanoyllipoteichoic acid (n=24), linked, glucose substituted in the cytosol. isopentadecanoyl-lipoteichoic acid synthesis (n=24), linked, glucose substituted (EC 2.4.1.52), encoded by 525337_._3_._peg_._582 or 525337_._3_._peg_._583.
- CMP-N-acetylneuraminate + GT1a <=> CMP + H+ + GQ1 in the cytosol. rxn03463 (EC 2.4.99.8), encoded by 525337_._3_._peg_._855.
- Neu5Ac + GT1b <=> H2O + GQ1 in the cytosol. Acylneuraminyl hydrolase (EC 3.2.1.18), encoded by 525337_._3_._peg_._1251 or 525337_._3_._peg_._2412.
- ATP + Nucleoside phosphate <=> ADP + NDP in the cytosol. ATP:nucleoside-phosphate phosphotransferase (EC 2.7.4.4), encoded by 525337_._3_._peg_._862.
- 24 ATP + 24 D-Alanine + Myristoyllipoteichoic acid (n=24), linked, unsubstituted => 24 PPi + 24 AMP + 50 H+ + Myristoyllipoteichoic acid (n=24), linked, D-alanine substituted in the cytosol. myristoyl-lipoteichoic acid synthesis (n=24), unlinked, D-alanine substituted, encoded by 525337_._3_._peg_._2511.
- ATP + 1,2-Diacyl-sn-glycerol ditetradec-7-enoyl <=> ADP + 1,2-ditetradec-7-enoyl-sn-glycerol 3-phosphate in the cytosol. diacylglycerol kinase (n-C14:1) (EC 2.7.1.107), encoded by 525337_._3_._peg_._973.
- CTP + 1,2-ditetradec-7-enoyl-sn-glycerol 3-phosphate <=> PPi + H+ + CDP-1,2-ditetradec-7-enoylglycerol in the cytosol. CDP-diacylglycerol synthetase (n-C14:1) (EC 2.7.7.41), encoded by 525337_._3_._peg_._911.
- H2S2O3 + O-Acetyl-L-serine + trdrd => Acetate + H+ + Sulfite + L-Cysteine + trdox in the cytosol. O3-acetyl-L-serine:thiosulfate 2-amino-2-carboxyethyltransferase (reducing, L-cysteine-forming) (EC 2.5.1.47, 2.5.1.49), encoded by 525337_._3_._peg_._1081.
- Citrate <=> Acetate + Oxaloacetate in the cytosol. citrate oxaloacetate-lyase (forming acetate from the pro-S carboxymethyl group of citrate) (EC 4.1.3.6), encoded by 525337_._3_._peg_._2135 or 525337_._3_._peg_._2136 or 525337_._3_._peg_._2134.
- NAD + (R)-Mandelate <=> NADH + H+ + Benzoylformate in the cytosol. rxn02687 (EC 1.1.1.379, 1.2.1.-), encoded by 525337_._3_._peg_._1771.
- Malonyl-acyl-carrierprotein- + 4-methyl-pentanoyl-ACP => CO2 + ACP + 6-methyl-3-oxo-heptanoyl-ACP in the cytosol. 4-methyl-pentanoyl-ACP:malonyl-[acyl-carrier-protein] C-acyltransferase (decarboxylating) (EC 2.3.1.0), encoded by 525337_._3_._peg_._1321 and 525337_._3_._peg_._1326.